Pathway: Carbon metabolism - Methanobacterium subterraneum
KEGG pathway msub01200
Organism: Methanobacterium subterraneum (Prokaryotes > Archaea > Methanobacteriota > Methanobacterium)
Projected from a reference pathway through KEGG orthologs, so not all of it need apply to this organism.
Class: Pathway map

Methanogenesis, CO2 => methane (module M00567, complete in this genome)
(1) CO2 <=> Formylmethanofuran. Formylmethanofuran + 2 Oxidized ferredoxin + H2O <=> Methanofuran + 2 Reduced ferredoxin + CO2 + 2 H+ (R03015, EC 1.2.7.12). Catalysed by formylmethanofuran dehydrogenase subunit A: BK009_10365; formylmethanofuran dehydrogenase subunit B: BK009_10375; formylmethanofuran dehydrogenase subunit C: BK009_10370; formylmethanofuran dehydrogenase subunit D: BK009_10360; 4Fe-4S ferredoxin: BK009_10015; 4Fe-4S ferredoxin: BK009_10350, BK009_10500; 4Fe-4S ferredoxin: BK009_10355; formylmethanofuran dehydrogenase subunit E: BK009_09240.
(2) Formylmethanofuran => 5-Formyl-5,6,7,8-tetrahydromethanopterin. Formylmethanofuran + 5,6,7,8-Tetrahydromethanopterin <=> Methanofuran + 5-Formyl-5,6,7,8-tetrahydromethanopterin (R03390, EC 2.3.1.101). Catalysed by formylmethanofuran--tetrahydromethanopterin N-formyltransferase: BK009_02535, BK009_08310.
(3) 5-Formyl-5,6,7,8-tetrahydromethanopterin <=> 5,10-Methenyltetrahydromethanopterin. 5,10-Methenyltetrahydromethanopterin + H2O <=> 5-Formyl-5,6,7,8-tetrahydromethanopterin + H+ (R03464, EC 3.5.4.27). Catalysed by methenyltetrahydromethanopterin cyclohydrolase: BK009_00605.
(4) 5,10-Methenyltetrahydromethanopterin => 5,10-Methylenetetrahydromethanopterin. 5,10-Methylenetetrahydromethanopterin + Coenzyme F420 + H+ <=> 5,10-Methenyltetrahydromethanopterin + Reduced coenzyme F420 (R04456, EC 1.5.98.1). Catalysed by methylenetetrahydromethanopterin dehydrogenase: BK009_09725.
(5) 5,10-Methylenetetrahydromethanopterin => 5-Methyl-5,6,7,8-tetrahydromethanopterin. 5,10-Methylenetetrahydromethanopterin + Reduced coenzyme F420 <=> 5-Methyl-5,6,7,8-tetrahydromethanopterin + Coenzyme F420 (R04464, EC 1.5.98.2). Catalysed by 5,10-methylenetetrahydromethanopterin reductase: BK009_06580.
(6) 5-Methyl-5,6,7,8-tetrahydromethanopterin + Coenzyme M => 2-(Methylthio)ethanesulfonate. 5-Methyl-5,6,7,8-tetrahydromethanopterin + Coenzyme M + 2 Sodium cation(side 1) <=> 5,6,7,8-Tetrahydromethanopterin + 2-(Methylthio)ethanesulfonate + 2 Sodium cation(side 2) (R04347, EC 7.2.1.4). Catalysed by tetrahydromethanopterin S-methyltransferase subunit A: BK009_07380; tetrahydromethanopterin S-methyltransferase subunit B: BK009_07385; tetrahydromethanopterin S-methyltransferase subunit C: BK009_07390; tetrahydromethanopterin S-methyltransferase subunit D: BK009_07395; tetrahydromethanopterin S-methyltransferase subunit E: BK009_07400; tetrahydromethanopterin S-methyltransferase subunit F: BK009_07375; tetrahydromethanopterin S-methyltransferase subunit G: BK009_07370; tetrahydromethanopterin S-methyltransferase subunit H: BK009_07365.
(7) 2-(Methylthio)ethanesulfonate + Coenzyme B => Methane + Coenzyme M 7-mercaptoheptanoylthreonine-phosphate heterodisulfide. Coenzyme B + 2-(Methylthio)ethanesulfonate <=> Coenzyme M 7-mercaptoheptanoylthreonine-phosphate heterodisulfide + Methane (R04541, EC 2.8.4.1). Catalysed by methyl-coenzyme M reductase alpha subunit: BK009_07405, BK009_08295; methyl-coenzyme M reductase beta subunit: BK009_07425, BK009_08280; methyl-coenzyme M reductase gamma subunit: BK009_07410, BK009_08290.
(8) Coenzyme M 7-mercaptoheptanoylthreonine-phosphate heterodisulfide => Coenzyme B + Coenzyme M. Coenzyme B + Coenzyme M + 2 Oxidized ferredoxin <=> Coenzyme M 7-mercaptoheptanoylthreonine-phosphate heterodisulfide + 2 Reduced ferredoxin + 2 H+ (R11931, EC 1.8.7.3). Catalysed by heterodisulfide reductase subunit A2: BK009_09050; heterodisulfide reductase subunit B2: BK009_05285; heterodisulfide reductase subunit C2: BK009_05290; heterodisulfide reductase subunit A1: BK009_02465; heterodisulfide reductase subunit B1: BK009_02470; heterodisulfide reductase subunit C1: BK009_02475. Alternatively: Coenzyme M 7-mercaptoheptanoylthreonine-phosphate heterodisulfide + Dihydromethanophenazine <=> Coenzyme B + Coenzyme M + Methanophenazine (R04540, EC 1.8.98.1). Catalysed by heterodisulfide reductase subunit D: BK009_03990. Alternatively: Coenzyme B + Coenzyme M + 2 Coenzyme F420 + 2 Reduced ferredoxin + 2 H+ <=> Coenzyme M 7-mercaptoheptanoylthreonine-phosphate heterodisulfide + 2 Reduced coenzyme F420 + 2 Oxidized ferredoxin (R11928, EC 1.8.98.4). Catalysed by heterodisulfide reductase subunit A2: BK009_09050; heterodisulfide reductase subunit B2: BK009_05285; heterodisulfide reductase subunit C2: BK009_05290. Alternatively: Coenzyme B + Coenzyme M + 2 Reduced ferredoxin + 2 H+ <=> Coenzyme M 7-mercaptoheptanoylthreonine-phosphate heterodisulfide + 2 Oxidized ferredoxin + 2 Hydrogen (R11943, EC 1.8.98.5). Catalysed by heterodisulfide reductase subunit A2: BK009_09050; heterodisulfide reductase subunit B2: BK009_05285; heterodisulfide reductase subunit C2: BK009_05290; F420-non-reducing hydrogenase large subunit: BK009_05685, BK009_07305; F420-non-reducing hydrogenase iron-sulfur subunit: BK009_07315, BK009_10245; F420-non-reducing hydrogenase small subunit: BK009_05680, BK009_07310. Alternatively: Coenzyme B + Coenzyme M + 2 Reduced ferredoxin + 2 CO2 + 2 H+ <=> Coenzyme M 7-mercaptoheptanoylthreonine-phosphate heterodisulfide + 2 Oxidized ferredoxin + 2 Formate (R11944, EC 1.8.98.6). Catalysed by formate dehydrogenase (coenzyme F420) beta subunit: BK009_10240, BK009_10250; heterodisulfide reductase subunit A2: BK009_09050; heterodisulfide reductase subunit B2: BK009_05285; heterodisulfide reductase subunit C2: BK009_05290; F420-non-reducing hydrogenase iron-sulfur subunit: BK009_07315, BK009_10245; formate dehydrogenase (coenzyme F420) alpha subunit: BK009_10255.

Methanogenesis, acetate => methane (module M00357, complete in this genome)
(1) Acetate <=> Acetyl phosphate. Reaction R00315. No gene is listed for this step.
(2) Acetyl phosphate <=> Acetyl-CoA. Reaction R00230. No gene is listed for this step.
- Alternative to steps 1-2: Acetate => Acetyl-CoA. ATP + Acetate + CoA <=> AMP + Diphosphate + Acetyl-CoA (R00235, EC 6.2.1.1). Catalysed by acetyl-CoA synthetase: BK009_02930, BK009_06300, BK009_09540, BK009_10640.
(3) Acetyl-CoA => 5-Methyl-5,6,7,8-tetrahydromethanopterin. Acetyl-CoA + 5,6,7,8-Tetrahydromethanopterin <=> CoA + 5-Methyl-5,6,7,8-tetrahydromethanopterin + CO (R09096). Catalysed by acetyl-CoA decarbonylase/synthase, CODH/ACS complex subunit beta: BK009_06800; acetyl-CoA decarbonylase/synthase, CODH/ACS complex subunit delta: BK009_06790; acetyl-CoA decarbonylase/synthase, CODH/ACS complex subunit gamma: BK009_06785.
(4) 5-Methyl-5,6,7,8-tetrahydromethanopterin + Coenzyme M => 2-(Methylthio)ethanesulfonate. Reaction R04347 (BK009_07380, BK009_07385, BK009_07390, BK009_07395, BK009_07400, BK009_07375, BK009_07370, BK009_07365), as in step 6 of module M00567.
(5) 2-(Methylthio)ethanesulfonate + Coenzyme B => Methane + Coenzyme M 7-mercaptoheptanoylthreonine-phosphate heterodisulfide. Reaction R04541 (BK009_07405, BK009_08295, BK009_07425, BK009_08280, BK009_07410, BK009_08290), as in step 7 of module M00567.
(6) Coenzyme M 7-mercaptoheptanoylthreonine-phosphate heterodisulfide => Coenzyme B + Coenzyme M. Reaction R11931 (BK009_09050, BK009_05285, BK009_05290, BK009_02465, BK009_02470, BK009_02475), as in step 8 of module M00567. Alternatively: Reaction R04540 (BK009_03990), as in step 8 of module M00567. Alternatively: Reaction R11928 (BK009_09050, BK009_05285, BK009_05290), as in step 8 of module M00567. Alternatively: Reaction R11943 (BK009_09050, BK009_05285, BK009_05290, BK009_05685, BK009_07305, BK009_07315, BK009_10245, BK009_05680, BK009_07310), as in step 8 of module M00567. Alternatively: Reaction R11944 (BK009_10240, BK009_10250, BK009_09050, BK009_05285, BK009_05290, BK009_07315, BK009_10245, BK009_10255), as in step 8 of module M00567.

Incomplete reductive citrate cycle, acetyl-CoA => oxoglutarate (module M00620, complete in this genome)
(1) Acetyl-CoA <=> Pyruvate. 2 Reduced ferredoxin + Acetyl-CoA + CO2 + 2 H+ <=> 2 Oxidized ferredoxin + Pyruvate + CoA (R01196, EC 1.2.7.1, 1.2.7.11). Catalysed by pyruvate ferredoxin oxidoreductase alpha subunit: porA (BK009_06670); pyruvate ferredoxin oxidoreductase beta subunit: BK009_06675; pyruvate ferredoxin oxidoreductase delta subunit: BK009_06665; pyruvate ferredoxin oxidoreductase gamma subunit: BK009_06660; 2-oxoglutarate/2-oxoacid ferredoxin oxidoreductase subunit alpha: BK009_10670, BK009_10875; 2-oxoglutarate/2-oxoacid ferredoxin oxidoreductase subunit beta: BK009_10675, BK009_10880.
(2) Pyruvate => Oxaloacetate. ATP + Pyruvate + HCO3- <=> ADP + Orthophosphate + Oxaloacetate (R00344, EC 6.4.1.1). Catalysed by pyruvate carboxylase subunit A: BK009_04905; pyruvate carboxylase subunit B: BK009_07185.
(3) Oxaloacetate <=> (S)-Malate. (S)-Malate + NAD+ <=> Oxaloacetate + NADH + H+ (R00342, EC 1.1.1.37). Catalysed by malate dehydrogenase: BK009_06035.
(4) (S)-Malate <=> Fumarate. (S)-Malate <=> Fumarate + H2O (R01082, EC 4.2.1.2). Catalysed by fumarate hydratase subunit alpha: BK009_06690, BK009_06965; fumarate hydratase subunit beta: BK009_05010, BK009_07240.
(5) Fumarate <=> Succinate. Fumarate + Coenzyme M + Coenzyme B <=> Succinate + Coenzyme M 7-mercaptoheptanoylthreonine-phosphate heterodisulfide (R10660, EC 1.3.4.1). Catalysed by fumarate reductase (CoM/CoB) subunit A: BK009_09905; fumarate reductase (CoM/CoB) subunit B: BK009_05580.
(6) Succinate <=> Succinyl-CoA. ATP + Succinate + CoA <=> ADP + Orthophosphate + Succinyl-CoA (R00405, EC 6.2.1.5). Catalysed by succinyl-CoA synthetase alpha subunit: BK009_05760; succinyl-CoA synthetase beta subunit: BK009_10890.
(7) Succinyl-CoA <=> 2-Oxoglutarate. 2 Reduced ferredoxin + Succinyl-CoA + CO2 + 2 H+ <=> 2 Oxidized ferredoxin + 2-Oxoglutarate + CoA (R01197, EC 1.2.7.11, 1.2.7.3). Catalysed by 2-oxoglutarate/2-oxoacid ferredoxin oxidoreductase subunit alpha: BK009_10670, BK009_10875; 2-oxoglutarate/2-oxoacid ferredoxin oxidoreductase subunit beta: BK009_10675, BK009_10880; 2-oxoglutarate ferredoxin oxidoreductase subunit delta: BK009_10870; 2-oxoglutarate ferredoxin oxidoreductase subunit gamma: BK009_10885.

Acetyl-CoA pathway, CO2 => acetyl-CoA (module M00422, complete in this genome)
(1) CO2 <=> CO. CO + H2O + 2 Oxidized ferredoxin <=> CO2 + 2 Reduced ferredoxin + 2 H+ (R07157, EC 1.2.7.4). Catalysed by anaerobic carbon-monoxide dehydrogenase, CODH/ACS complex subunit alpha: BK009_06810; anaerobic carbon-monoxide dehydrogenase, CODH/ACS complex subunit epsilon: BK009_06805; anaerobic carbon-monoxide dehydrogenase iron sulfur subunit: BK009_06680, BK009_06685.
(2) CO => Acetyl-CoA. Reaction R09096 (BK009_06800, BK009_06790, BK009_06785), as in step 3 of module M00357. Alternatively: Acetyl-CoA + Tetrahydrosarcinapterin <=> CoA + 5-Methyl-H4SPT + CO (R10219). Catalysed by acetyl-CoA decarbonylase/synthase, CODH/ACS complex subunit beta: BK009_06800; acetyl-CoA decarbonylase/synthase, CODH/ACS complex subunit delta: BK009_06790; acetyl-CoA decarbonylase/synthase, CODH/ACS complex subunit gamma: BK009_06785.

Pentose phosphate pathway, archaea, fructose-6P => ribose-5P (module M00580, complete in this genome)
(1) D-Fructose 6-phosphate <=> D-arabino-Hex-3-ulose 6-phosphate. D-arabino-Hex-3-ulose 6-phosphate <=> D-Fructose 6-phosphate (R05339, EC 5.3.1.27). Catalysed by 6-phospho-3-hexuloisomerase: BK009_05845, BK009_10325.
(2) D-arabino-Hex-3-ulose 6-phosphate <=> D-Ribulose 5-phosphate. D-Ribulose 5-phosphate + Formaldehyde <=> D-arabino-Hex-3-ulose 6-phosphate (R05338, EC 4.1.2.43). Catalysed by 3-hexulose-6-phosphate synthase: BK009_12115; bifunctional enzyme Fae/Hps: BK009_09760.
(3) D-Ribulose 5-phosphate <=> D-Ribose 5-phosphate. D-Ribose 5-phosphate <=> D-Ribulose 5-phosphate (R01056, EC 5.3.1.6). Catalysed by ribose 5-phosphate isomerase A: BK009_04155.

Glycolysis (Embden-Meyerhof pathway), glucose => pyruvate (module M00001, partly present)
(1) alpha-D-Glucose => alpha-D-Glucose 6-phosphate. Reaction R01786 or R02189 or R09085. No gene is listed for this step.
(2) alpha-D-Glucose 6-phosphate <=> D-Fructose 6-phosphate. Reaction R13199. No gene is listed for this step.
(3) D-Fructose 6-phosphate => D-Fructose 1,6-bisphosphate. Reaction R00756 or R05805. No gene is listed for this step.
(4) D-Fructose 1,6-bisphosphate <=> Glycerone phosphate + D-Glyceraldehyde 3-phosphate (R01068, EC 4.1.2.13). Catalysed by fructose 1,6-bisphosphate aldolase/phosphatase: BK009_06020; fructose-bisphosphate aldolase / 2-amino-3,7-dideoxy-D-threo-hept-6-ulosonate synthase: BK009_02850.
(5) Glycerone phosphate <=> D-Glyceraldehyde 3-phosphate. D-Glyceraldehyde 3-phosphate <=> Glycerone phosphate (R01015, EC 5.3.1.1). Catalysed by triosephosphate isomerase (TIM): BK009_10915.
(6) D-Glyceraldehyde 3-phosphate <=> 3-Phospho-D-glyceroyl phosphate. D-Glyceraldehyde 3-phosphate + Orthophosphate + NAD+ <=> 3-Phospho-D-glyceroyl phosphate + NADH + H+ (R01061, EC 1.2.1.59). Catalysed by glyceraldehyde-3-phosphate dehydrogenase (NAD(P)+) (phosphorylating): BK009_11810. Alternatively: D-Glyceraldehyde 3-phosphate + Orthophosphate + NADP+ <=> 3-Phospho-D-glyceroyl phosphate + NADPH + H+ (R01063, EC 1.2.1.59). Catalysed by glyceraldehyde-3-phosphate dehydrogenase (NAD(P)+) (phosphorylating): BK009_11810.
(7) 3-Phospho-D-glyceroyl phosphate <=> 3-Phospho-D-glycerate. ATP + 3-Phospho-D-glycerate <=> ADP + 3-Phospho-D-glyceroyl phosphate (R01512, EC 2.7.2.3). Catalysed by phosphoglycerate kinase: BK009_10920.
(8) 3-Phospho-D-glycerate <=> 2-Phospho-D-glycerate. 2-Phospho-D-glycerate <=> 3-Phospho-D-glycerate (R01518, EC 5.4.2.12). Catalysed by 2,3-bisphosphoglycerate-independent phosphoglycerate mutase: BK009_00050, BK009_02425.
(9) 2-Phospho-D-glycerate <=> Phosphoenolpyruvate. 2-Phospho-D-glycerate <=> Phosphoenolpyruvate + H2O (R00658, EC 4.2.1.11). Catalysed by enolase 1/2/3: BK009_04685, BK009_10220.
(10) Phosphoenolpyruvate => Pyruvate. Reaction R00200. No gene is listed for this step.

Serine biosynthesis, glycerate-3P => serine (module M00020, partly present)
(1) 3-Phospho-D-glycerate => 3-Phosphonooxypyruvate. 3-Phospho-D-glycerate + NAD+ <=> 3-Phosphonooxypyruvate + NADH + H+ (R01513, EC 1.1.1.95). Catalysed by D-3-phosphoglycerate dehydrogenase / 2-oxoglutarate reductase: BK009_06930.
(2) 3-Phosphonooxypyruvate => O-Phospho-L-serine. Reaction R04173. No gene is listed for this step.
(3) O-Phospho-L-serine => L-Serine. O-Phospho-L-serine + H2O <=> L-Serine + Orthophosphate (R00582, EC 3.1.3.3). Catalysed by phosphoserine phosphatase: BK009_11635.

Further reactions
- Acetoacetyl-CoA <=> Acetyl-CoA. 2 Acetyl-CoA <=> CoA + Acetoacetyl-CoA (R00238, EC 2.3.1.9). Catalysed by acetyl-CoA C-acetyltransferase: BK009_01955.
- Pyruvate => Phosphoenolpyruvate. ATP + Pyruvate + H2O <=> AMP + Phosphoenolpyruvate + Orthophosphate (R00199, EC 2.7.9.2). Catalysed by pyruvate, water dikinase: BK009_01640, BK009_07250.
- D-Fructose 1,6-bisphosphate => D-Fructose 6-phosphate. D-Fructose 1,6-bisphosphate + H2O <=> D-Fructose 6-phosphate + Orthophosphate (R00762, EC 3.1.3.11). Catalysed by fructose 1,6-bisphosphate aldolase/phosphatase: BK009_06020.
- Hydrogen peroxide => Oxygen. 2 Hydrogen peroxide <=> Oxygen + 2 H2O (R00009, EC 1.11.1.6). Catalysed by catalase: BK009_07150.
- Glycine => L-Serine. 5,10-Methylenetetrahydrofolate + Glycine + H2O <=> Tetrahydrofolate + L-Serine (R00945, EC 2.1.2.1). Catalysed by glycine hydroxymethyltransferase: BK009_09060.
- Glycine => Ammonia. Glycine + Tetrahydrofolate + NAD+ <=> 5,10-Methylenetetrahydrofolate + Ammonia + CO2 + NADH + H+ (R01221, EC 1.4.1.27). Catalysed by dihydrolipoyl dehydrogenase: BK009_11515.
- (S)-Malate <=> Pyruvate. (S)-Malate + NAD+ <=> Pyruvate + CO2 + NADH + H+ (R00214, EC 1.1.1.38). Catalysed by malate dehydrogenase (oxaloacetate-decarboxylating): BK009_09290.
- 5-Methyltetrahydrofolate + CO => Acetyl-CoA + Tetrahydrofolate. Tetrahydrofolate + Acetyl-CoA <=> 5-Methyltetrahydrofolate + CoA + CO (R10243, EC 2.1.1.258, 2.3.1.169). Catalysed by acetyl-CoA decarbonylase/synthase, CODH/ACS complex subunit delta: BK009_06790; acetyl-CoA decarbonylase/synthase, CODH/ACS complex subunit gamma: BK009_06785.
- Dihydrolipoylprotein => Lipoylprotein. Dihydrolipoylprotein + NAD+ <=> Lipoylprotein + NADH + H+ (R03815, EC 1.8.1.4). Catalysed by dihydrolipoyl dehydrogenase: BK009_11515.
- D-Ribose 5-phosphate <=> 5-Phospho-alpha-D-ribose 1-diphosphate. ATP + D-Ribose 5-phosphate <=> AMP + 5-Phospho-alpha-D-ribose 1-diphosphate (R01049, EC 2.7.6.1). Catalysed by ribose-phosphate pyrophosphokinase: BK009_00550.
- Pyruvate => Acetyl-CoA. Pyruvate + CoA + NAD+ <=> Acetyl-CoA + CO2 + NADH + H+ (R00209, EC 1.2.1.104). Catalysed by dihydrolipoyl dehydrogenase: BK009_11515.
- 2-Oxoglutarate => Succinyl-CoA. 2-Oxoglutarate + CoA + NAD+ <=> Succinyl-CoA + CO2 + NADH + H+ (R08549, EC 1.2.1.105). Catalysed by dihydrolipoyl dehydrogenase: BK009_11515.
- Formylmethanofuran => Formate. Formylmethanofuran + H2O <=> Formate + Methanofuran (R08060, EC 1.2.7.12). Catalysed by formylmethanofuran dehydrogenase subunit A: BK009_10365; formylmethanofuran dehydrogenase subunit B: BK009_10375; formylmethanofuran dehydrogenase subunit C: BK009_10370; formylmethanofuran dehydrogenase subunit D: BK009_10360; 4Fe-4S ferredoxin: BK009_10015; 4Fe-4S ferredoxin: BK009_10350, BK009_10500; 4Fe-4S ferredoxin: BK009_10355; formylmethanofuran dehydrogenase subunit E: BK009_09240.
- Formate => CO2. Formate + Coenzyme F420 <=> CO2 + Reduced coenzyme F420 (R10797, EC 1.17.98.3). Catalysed by formate dehydrogenase (coenzyme F420) beta subunit: BK009_10240, BK009_10250; formate dehydrogenase (coenzyme F420) alpha subunit: BK009_10255.
- Links Coenzyme M + 5-Methyl-H4SPT and 2-(Methylthio)ethanesulfonate + Tetrahydrosarcinapterin. 5-Methyl-H4SPT + Coenzyme M + 2 Sodium cation(side 1) <=> Tetrahydrosarcinapterin + 2-(Methylthio)ethanesulfonate + 2 Sodium cation(side 2) (R12291, EC 7.2.1.4). Catalysed by tetrahydromethanopterin S-methyltransferase subunit A: BK009_07380; tetrahydromethanopterin S-methyltransferase subunit B: BK009_07385; tetrahydromethanopterin S-methyltransferase subunit C: BK009_07390; tetrahydromethanopterin S-methyltransferase subunit D: BK009_07395; tetrahydromethanopterin S-methyltransferase subunit E: BK009_07400; tetrahydromethanopterin S-methyltransferase subunit F: BK009_07375; tetrahydromethanopterin S-methyltransferase subunit G: BK009_07370; tetrahydromethanopterin S-methyltransferase subunit H: BK009_07365.
- Formaldehyde => 5,10-Methylenetetrahydromethanopterin. 5,6,7,8-Tetrahydromethanopterin + Formaldehyde <=> 5,10-Methylenetetrahydromethanopterin + H2O (R08058, EC 4.2.1.147). Catalysed by bifunctional enzyme Fae/Hps: BK009_09760.

Modules complete in this genome
- Methanogenesis, acetate => methane (M00357)
- PRPP biosynthesis, ribose-5P => PRPP (M00005)
- Incomplete reductive citrate cycle, acetyl-CoA => oxoglutarate (M00620)
- Acetyl-CoA pathway, CO2 => acetyl-CoA (M00422)
- Methanogenesis, CO2 => methane (M00567)
- Pentose phosphate pathway, archaea, fructose-6P => ribose-5P (M00580)
- Pyruvate oxidation, pyruvate => acetyl-CoA (M00307)
